glycolysis V (Pyrococcus) in Dorea longicatena DSM 13814
Subsystem of Generated by homology with MetaCyc database (JunGeng/Microbiota-D3), a genome-scale metabolic model of Dorea longicatena DSM 13814. It holds 6 reactions and 7 genes.

1. fructose-bisphosphate aldolase;fructose-1,6-bisphosphate aldolase;D-fructose-1,6-bisphosphate D-glyceraldehyde-3-phosphate-lyase (glycerone-phosphate-forming);fructose bisphosphate aldolase;D-fructose 1,6-bisphosphate aldolase, EC 4.1.2.13
   beta-D-fructose 1,6-bisphosphate <=> glycerone phosphate + D-glyceraldehyde 3-phosphate  (system)
   Genes: fba

2. triose phosphate isomerase;D-glyceraldehyde-3-phosphate aldose-ketose-isomerase;triosephosphate isomerase;triose-phosphate isomerase, EC 5.3.1.1
   D-glyceraldehyde 3-phosphate <=> glycerone phosphate  (system)
   Genes: tpiA or NQ508_RS07785 or tpiA

3. 2,3-bisphosphoglycerate-independent phosphoglycerate mutase;2,3-bisphosphoglycerate-dependent phosphoglycerate mutase;cofactor-independent phosphoglycerate mutase, EC 5.4.2.12
   2-phospho-D-glycerate <=> 3-phospho-D-glycerate  (system)
   Genes: gpmI

4. enolase;phosphoglycerate enolase;phosphopyruvate hydratase, EC 4.2.1.11
   2-phospho-D-glycerate <=> phosphoenolpyruvate + H2O  (system)
   Genes: eno or eno

5. pyruvate kinase, EC 2.7.1.40
   ADP + phosphoenolpyruvate + H+ => ATP + pyruvate  (system)
   Genes: pyk

6. phosphohexose isomerase;phosphoglucose isomerase;glucose-6-phosphate isomerase;Glucose-6-phosphate isomerase;glucose 6-phosphate isomerase, EC 5.3.1.9
   D-glucose-6-phosphate <=> beta-D-fructofuranose 6-phosphate  (system)
   Genes: NQ508_RS12605

Genes: fba, gpmI, eno, tpiA, NQ508_RS07785, NQ508_RS12605, pyk